Aflatoxin biosynthesis in Prochlorococcus marinus (strain NATL1A)
Subsystem of Path2Models BMID000000141506, a genome-scale metabolic model of Prochlorococcus marinus (strain NATL1A). It holds 1 reaction and 4 genes.
The model assigns no subsystems; reactions are grouped by the KEGG pathway of their KEGG reaction, so a group may be only a fragment of its pathway. Arrows are two-way because the pipeline did not curate directions.

1. Acetyl-CoA:carbon-dioxide ligase (ADP-forming) (MNXR358_i), EC 6.4.1.2
   H(+) + malonyl-CoA(5-) + ADP + phosphate ⇌ acetyl-CoA(4-) + ATP + bicarbonate  (intracellular)
   Genes: NATL1_00261 or NATL1_01241 or NATL1_05901 or NATL1_08231

Genes: NATL1_00261, NATL1_01241, NATL1_05901, NATL1_08231